Biosynthesis of cofactors - Legionella pneumophila subsp. pneumophila HL06041035 (serogroup 1)
KEGG pathway lph01240
Organism: Legionella pneumophila subsp. pneumophila HL06041035 (serogroup 1) (Prokaryotes > Bacteria > other Gammaproteobacteria > Legionella)
Genes are placed on KEGG's reference pathway by orthology. The organism may not use every step.
Class: Pathway map

[Heme biosynthesis, plants and bacteria, glutamate => heme (module M00121, complete in this genome)]
(1) L-Glutamate => L-Glutamyl-tRNA(Glu). tRNA(Glu) + L-Glutamate + ATP <=> L-Glutamyl-tRNA(Glu) + Diphosphate + AMP (R05578, EC 6.1.1.17). Catalysed by glutamyl-tRNA synthetase: gltX (LPV_2185).
(2) L-Glutamyl-tRNA(Glu) => (S)-4-Amino-5-oxopentanoate. L-Glutamyl-tRNA(Glu) + NADPH + H+ <=> (S)-4-Amino-5-oxopentanoate + tRNA(Glu) + NADP+ (R04109, EC 1.2.1.70). Catalysed by glutamyl-tRNA reductase: hemA (LPV_2606).
(3) (S)-4-Amino-5-oxopentanoate => 5-Aminolevulinate. 5-Aminolevulinate <=> (S)-4-Amino-5-oxopentanoate (R02272, EC 5.4.3.8). Catalysed by glutamate-1-semialdehyde 2,1-aminomutase: hemL (LPV_1667).
(4) 5-Aminolevulinate => Porphobilinogen. 2 5-Aminolevulinate <=> Porphobilinogen + 2 H2O (R00036, EC 4.2.1.24). Catalysed by porphobilinogen synthase: hemB (LPV_2079).
(5) Porphobilinogen => Hydroxymethylbilane. 4 Porphobilinogen + H2O <=> Hydroxymethylbilane + 4 Ammonia (R00084, EC 2.5.1.61). Catalysed by hydroxymethylbilane synthase: hemC (LPV_3085).
(6) Hydroxymethylbilane => Uroporphyrinogen III. Hydroxymethylbilane <=> Uroporphyrinogen III + H2O (R03165, EC 4.2.1.75). Catalysed by uroporphyrinogen-III synthase: hemD (LPV_3086).
(7) Uroporphyrinogen III => Coproporphyrinogen III. Uroporphyrinogen III <=> Coproporphyrinogen III + 4 CO2 (R03197, EC 4.1.1.37). Catalysed by uroporphyrinogen decarboxylase: hemE (LPV_2332).
(8) Coproporphyrinogen III => Protoporphyrinogen IX. Coproporphyrinogen III + Oxygen <=> Protoporphyrinogen IX + 2 CO2 + 2 H2O (R03220, EC 1.3.3.3). Catalysed by coproporphyrinogen III oxidase: hemF (LPV_1372).
(9) Protoporphyrinogen IX => Protoporphyrin. Protoporphyrinogen IX + 3 Acceptor <=> Protoporphyrin + 3 Reduced acceptor (R12605, EC 1.3.99.-). Catalysed by protoporphyrinogen IX oxidase: LPV_1669.
(10) Protoporphyrin => Heme. Protoporphyrin + Fe2+ <=> Heme + 2 H+ (R00310, EC 4.98.1.1). Catalysed by protoporphyrin/coproporphyrin ferrochelatase: hemZ (LPV_0526).

[Pimeloyl-ACP biosynthesis, BioC-BioH pathway, malonyl-ACP => pimeloyl-ACP (module M00572, complete in this genome)]
(1) Malonyl-[acyl-carrier protein] => Malonyl-[acp] methyl ester. S-Adenosyl-L-methionine + Malonyl-[acyl-carrier protein] <=> S-Adenosyl-L-homocysteine + Malonyl-[acp] methyl ester (R09543, EC 2.1.1.197). Catalysed by malonyl-CoA O-methyltransferase: LPV_2601.
(2) Malonyl-[acp] methyl ester => 3-Ketoglutaryl-[acp] methyl ester. Malonyl-[acp] methyl ester + Malonyl-[acyl-carrier protein] <=> 3-Ketoglutaryl-[acp] methyl ester + CO2 + Acyl-carrier protein (R10115, EC 2.3.1.179, 2.3.1.41). Catalysed by 3-oxoacyl-[acyl-carrier-protein] synthase I: fabF (LPV_0455), LPV_0456; 3-oxoacyl-[acyl-carrier-protein] synthase II: fabF (LPV_0118), fabF (LPV_1513), LPV_2232.
(3) 3-Ketoglutaryl-[acp] methyl ester => 3-Hydroxyglutaryl-[acp] methyl ester. 3-Ketoglutaryl-[acp] methyl ester + NADPH + H+ <=> 3-Hydroxyglutaryl-[acp] methyl ester + NADP+ (R10116, EC 1.1.1.100). Catalysed by 3-oxoacyl-[acyl-carrier protein] reductase: fabG (LPV_1511), fabG (LPV_2494).
(4) 3-Hydroxyglutaryl-[acp] methyl ester => Enoylglutaryl-[acp] methyl ester. 3-Hydroxyglutaryl-[acp] methyl ester <=> Enoylglutaryl-[acp] methyl ester + H2O (R10117, EC 4.2.1.59). Catalysed by 3-hydroxyacyl-[acyl-carrier-protein] dehydratase: fabZ (LPV_0612).
(5) Enoylglutaryl-[acp] methyl ester => Glutaryl-[acp] methyl ester. Enoylglutaryl-[acp] methyl ester + NADPH + H+ <=> Glutaryl-[acp] methyl ester + NADP+ (R10118, EC 1.3.1.10). Catalysed by enoyl-[acyl-carrier protein] reductase I: fabI (LPV_2131).
(6) Glutaryl-[acp] methyl ester => 3-Ketopimeloyl-[acp] methyl ester. Glutaryl-[acp] methyl ester + Malonyl-[acyl-carrier protein] <=> 3-Ketopimeloyl-[acp] methyl ester + CO2 + Acyl-carrier protein (R10119, EC 2.3.1.179, 2.3.1.41). Catalysed by 3-oxoacyl-[acyl-carrier-protein] synthase I: fabF, LPV_0456; 3-oxoacyl-[acyl-carrier-protein] synthase II: fabF, LPV_2232.
(7) 3-Ketopimeloyl-[acp] methyl ester => 3-Hydroxypimeloyl-[acp] methyl ester. 3-Ketopimeloyl-[acp] methyl ester + NADPH + H+ <=> 3-Hydroxypimeloyl-[acp] methyl ester + NADP+ (R10120, EC 1.1.1.100). Catalysed by 3-oxoacyl-[acyl-carrier protein] reductase: fabG.
(8) 3-Hydroxypimeloyl-[acp] methyl ester => Enoylpimeloyl-[acp] methyl ester. 3-Hydroxypimeloyl-[acp] methyl ester <=> Enoylpimeloyl-[acp] methyl ester + H2O (R10121, EC 4.2.1.59). Catalysed by 3-hydroxyacyl-[acyl-carrier-protein] dehydratase: fabZ.
(9) Enoylpimeloyl-[acp] methyl ester => Pimeloyl-[acyl-carrier protein] methyl ester. Enoylpimeloyl-[acp] methyl ester + NADPH + H+ <=> Pimeloyl-[acyl-carrier protein] methyl ester + NADP+ (R10122, EC 1.3.1.10). Catalysed by enoyl-[acyl-carrier protein] reductase I: fabI.
(10) Pimeloyl-[acyl-carrier protein] methyl ester => Pimeloyl-[acyl-carrier protein]. Pimeloyl-[acyl-carrier protein] methyl ester + H2O <=> Pimeloyl-[acyl-carrier protein] + Methanol (R09725, EC 3.1.1.85). Catalysed by pimeloyl-[acyl-carrier protein] methyl ester esterase: bioH (LPV_1600).

[Pyrimidine ribonucleotide biosynthesis, UMP => UDP/UTP,CDP/CTP (module M00052, complete in this genome)]
(1) UMP <=> UDP. ATP + UMP <=> ADP + UDP (R00158, EC 2.7.4.22). Catalysed by uridylate kinase: pyrH (LPV_1978).
(2) UDP <=> UTP. ATP + UDP <=> ADP + UTP (R00156, EC 2.7.4.6). Catalysed by nucleoside-diphosphate kinase: ndk (LPV_1682).
(3) UTP => CTP. ATP + UTP + Ammonia <=> ADP + Orthophosphate + CTP (R00571, EC 6.3.4.2). Catalysed by CTP synthase: pyrG (LPV_1338). Alternatively: ATP + UTP + L-Glutamine + H2O <=> ADP + Orthophosphate + CTP + L-Glutamate (R00573, EC 6.3.4.2). Catalysed by CTP synthase: pyrG.
(4) CTP <=> CDP. ATP + CDP <=> ADP + CTP (R00570, EC 2.7.4.6). Catalysed by nucleoside-diphosphate kinase: ndk.

[NAD biosynthesis, aspartate => quinolinate => NAD (module M00115, complete in this genome)]
(1) L-Aspartate => Iminoaspartate. L-Aspartate + Oxygen <=> Iminoaspartate + Hydrogen peroxide (R00481, EC 1.4.3.16). Catalysed by L-aspartate oxidase: nadB (LPV_0926).
(2) Iminoaspartate => Quinolinate. Quinolinate + 2 H2O + Orthophosphate <=> Iminoaspartate + Glycerone phosphate (R04292, EC 2.5.1.72). Catalysed by quinolinate synthase: nadA (LPV_0925).
(3) Quinolinate => Nicotinate D-ribonucleotide. Nicotinate D-ribonucleotide + Diphosphate + CO2 <=> Quinolinate + 5-Phospho-alpha-D-ribose 1-diphosphate (R03348, EC 2.4.2.19). Catalysed by nicotinate-nucleotide pyrophosphorylase (carboxylating): nadC (LPV_0934).
(4) Nicotinate D-ribonucleotide => Deamino-NAD+. ATP + Nicotinate D-ribonucleotide <=> Diphosphate + Deamino-NAD+ (R03005, EC 2.7.7.18). Catalysed by nicotinate-nucleotide adenylyltransferase: nadD (LPV_1458).
(5) Deamino-NAD+ => NAD+. ATP + Deamino-NAD+ + L-Glutamine + H2O <=> AMP + Diphosphate + NAD+ + L-Glutamate (R00257, EC 6.3.5.1). Catalysed by NAD+ synthase (glutamine-hydrolysing): nadE (LPV_0858).

[Coenzyme A biosynthesis, pantothenate => CoA (module M00120, complete in this genome)]
(1) Pantothenate => D-4'-Phosphopantothenate. ATP + Pantothenate <=> ADP + D-4'-Phosphopantothenate (R03018, EC 2.7.1.33). Catalysed by type III pantothenate kinase: coaX (LPV_1048).
(2) D-4'-Phosphopantothenate => (R)-4'-Phosphopantothenoyl-L-cysteine. CTP + D-4'-Phosphopantothenate + L-Cysteine <=> CMP + Diphosphate + (R)-4'-Phosphopantothenoyl-L-cysteine (R04231, EC 6.3.2.5). Catalysed by phosphopantothenoylcysteine decarboxylase / phosphopantothenate---cysteine ligase: dfp (LPV_2813).
(3) (R)-4'-Phosphopantothenoyl-L-cysteine => Pantetheine 4'-phosphate. (R)-4'-Phosphopantothenoyl-L-cysteine <=> Pantetheine 4'-phosphate + CO2 (R03269, EC 4.1.1.36). Catalysed by phosphopantothenoylcysteine decarboxylase / phosphopantothenate---cysteine ligase: dfp.
(4) Pantetheine 4'-phosphate => Dephospho-CoA. ATP + Pantetheine 4'-phosphate <=> Diphosphate + Dephospho-CoA (R03035, EC 2.7.7.3). Catalysed by pantetheine-phosphate adenylyltransferase: coaD (LPV_0655).
(5) Dephospho-CoA => CoA. ATP + Dephospho-CoA <=> ADP + CoA (R00130, EC 2.7.1.24). Catalysed by dephospho-CoA kinase: coaE (LPV_1591).

[Biotin biosynthesis, pimeloyl-ACP/CoA => biotin (module M00123, complete in this genome)]
(1) Pimeloyl-[acyl-carrier protein] => 8-Amino-7-oxononanoate. Pimeloyl-[acyl-carrier protein] + L-Alanine <=> 8-Amino-7-oxononanoate + Acyl-carrier protein + CO2 (R10124, EC 2.3.1.47). Catalysed by 8-amino-7-oxononanoate synthase: bioF (LPV_1599).
(2) New starting compound: Pimeloyl-CoA => 8-Amino-7-oxononanoate. Pimeloyl-CoA + L-Alanine <=> 8-Amino-7-oxononanoate + CoA + CO2 (R03210, EC 2.3.1.47). Catalysed by 8-amino-7-oxononanoate synthase: bioF.
(3) 8-Amino-7-oxononanoate => 7,8-Diaminononanoate. S-Adenosyl-L-methionine + 8-Amino-7-oxononanoate <=> S-Adenosyl-4-methylthio-2-oxobutanoate + 7,8-Diaminononanoate (R03231, EC 2.6.1.62). Catalysed by adenosylmethionine---8-amino-7-oxononanoate aminotransferase: bioA (LPV_1597).
(4) 7,8-Diaminononanoate => Dethiobiotin. ATP + 7,8-Diaminononanoate + CO2 <=> ADP + Orthophosphate + Dethiobiotin (R03182, EC 6.3.3.3). Catalysed by dethiobiotin synthetase: bioD (LPV_1601).
(5) Dethiobiotin => Biotin. Dethiobiotin + Sulfur donor + 2 S-Adenosyl-L-methionine + 2 e- + 2 H+ <=> Biotin + 2 L-Methionine + 2 5'-Deoxyadenosine (R01078, EC 2.8.1.6). Catalysed by biotin synthase: bioB (LPV_1598).

[Adenine ribonucleotide biosynthesis, IMP => ADP,ATP (module M00049, complete in this genome)]
(1) IMP => N6-(1,2-Dicarboxyethyl)-AMP. GTP + IMP + L-Aspartate <=> GDP + Orthophosphate + N6-(1,2-Dicarboxyethyl)-AMP (R01135, EC 6.3.4.4). Catalysed by adenylosuccinate synthase: purA (LPV_0588).
(2) N6-(1,2-Dicarboxyethyl)-AMP => AMP. N6-(1,2-Dicarboxyethyl)-AMP <=> Fumarate + AMP (R01083, EC 4.3.2.2). Catalysed by adenylosuccinate lyase: purB (LPV_0927).
(3) AMP => ADP. ATP + AMP <=> 2 ADP (R00127, EC 2.7.4.3). Catalysed by adenylate kinase: adk (LPV_1528).
(4) ADP => ATP. ATP + NDP <=> ADP + Nucleoside triphosphate (R00331, EC 2.7.4.6). Catalysed by nucleoside-diphosphate kinase: ndk.

[Lipoic acid biosynthesis, plants and bacteria, octanoyl-ACP => dihydrolipoyl-E2/H (module M00881, complete in this genome)]
(1) Octanoyl-[acp] => [Lipoyl-carrier protein E2]-N6-octanoyl-L-lysine. Octanoyl-[acp] + Lipoyl-carrier protein E2 <=> [Lipoyl-carrier protein E2]-N6-octanoyl-L-lysine + Acyl-carrier protein (R12427, EC 2.3.1.181). Catalysed by lipoyl(octanoyl) transferase: lssX (LPV_1644).
(2) [Lipoyl-carrier protein E2]-N6-octanoyl-L-lysine => Enzyme N6-(dihydrolipoyl)lysine. [Lipoyl-carrier protein E2]-N6-octanoyl-L-lysine + [Fe-S] cluster scaffold protein carrying a [4Fe-4S]2+ cluster + 2 S-Adenosyl-L-methionine + 2 Reduced [2Fe-2S] ferredoxin + 8 H+ <=> Enzyme N6-(dihydrolipoyl)lysine + [Fe-S] cluster scaffold protein + 2 Hydrogen sulfide + 4 Fe2+ + 2 L-Methionine + 2 5'-Deoxyadenosine + 2 Oxidized [2Fe-2S] ferredoxin (R12423, EC 2.8.1.8). Catalysed by lipoyl synthase: lipA (LPV_0869).
(3) From the substrate of step 1: Octanoyl-[acp] => [Glycine cleavage system H]-N6-octanoyl-L-lysine. Octanoyl-[acp] + Glycine cleavage system H <=> [Glycine cleavage system H]-N6-octanoyl-L-lysine + Acyl-carrier protein (R12428, EC 2.3.1.181). Catalysed by lipoyl(octanoyl) transferase: lssX.
(4) [Glycine cleavage system H]-N6-octanoyl-L-lysine => Dihydrolipoylprotein. [Glycine cleavage system H]-N6-octanoyl-L-lysine + [Fe-S] cluster scaffold protein carrying a [4Fe-4S]2+ cluster + 2 S-Adenosyl-L-methionine + 2 Reduced [2Fe-2S] ferredoxin + 8 H+ <=> Dihydrolipoylprotein + [Fe-S] cluster scaffold protein + 2 Hydrogen sulfide + 4 Fe2+ + 2 L-Methionine + 2 5'-Deoxyadenosine + 2 Oxidized [2Fe-2S] ferredoxin (R12424, EC 2.8.1.8). Catalysed by lipoyl synthase: lipA.

[Glutathione biosynthesis, glutamate => glutathione (module M00118, complete in this genome)]
(1) L-Glutamate => gamma-L-Glutamyl-L-cysteine. ATP + L-Glutamate + L-Cysteine <=> ADP + Orthophosphate + gamma-L-Glutamyl-L-cysteine (R00894, EC 6.3.2.2). Catalysed by glutamate---cysteine ligase: gshA (LPV_2123).
(2) gamma-L-Glutamyl-L-cysteine => Glutathione. ATP + gamma-L-Glutamyl-L-cysteine + Glycine <=> ADP + Orthophosphate + Glutathione (R00497, EC 6.3.2.3). Catalysed by glutathione synthase: gshB (LPV_2122).

[Riboflavin biosynthesis, plants and bacteria, GTP => riboflavin/FMN/FAD (module M00125, partly present)]
(1) GTP => 2,5-Diamino-6-(5-phospho-D-ribosylamino)pyrimidin-4(3H)-one. GTP + 4 H2O <=> Formate + 2,5-Diamino-6-(5-phospho-D-ribosylamino)pyrimidin-4(3H)-one + 2 Orthophosphate (R00425, EC 3.5.4.25). Catalysed by 3,4-dihydroxy 2-butanone 4-phosphate synthase / GTP cyclohydrolase II: ribA (LPV_1335).
(2) 2,5-Diamino-6-(5-phospho-D-ribosylamino)pyrimidin-4(3H)-one => 5-Amino-6-(5'-phosphoribosylamino)uracil. 2,5-Diamino-6-(5-phospho-D-ribosylamino)pyrimidin-4(3H)-one + H2O <=> 5-Amino-6-(5'-phosphoribosylamino)uracil + Ammonia (R03459, EC 3.5.4.26). Catalysed by diaminohydroxyphosphoribosylaminopyrimidine deaminase / 5-amino-6-(5-phosphoribosylamino)uracil reductase: ribD (LPV_1333).
(3) 5-Amino-6-(5'-phosphoribosylamino)uracil => 5-Amino-6-(5'-phospho-D-ribitylamino)uracil. 5-Amino-6-(5'-phospho-D-ribitylamino)uracil + NADP+ <=> 5-Amino-6-(5'-phosphoribosylamino)uracil + NADPH + H+ (R03458, EC 1.1.1.193). Catalysed by diaminohydroxyphosphoribosylaminopyrimidine deaminase / 5-amino-6-(5-phosphoribosylamino)uracil reductase: ribD.
(4) 5-Amino-6-(5'-phospho-D-ribitylamino)uracil => 5-Amino-6-(1-D-ribitylamino)uracil. Reaction R07280. No gene is listed for this step.
(5) New starting compound: D-Ribulose 5-phosphate => L-3,4-Dihydroxybutan-2-one 4-phosphate. D-Ribulose 5-phosphate <=> L-3,4-Dihydroxybutan-2-one 4-phosphate + Formate (R07281, EC 4.1.99.12). Catalysed by 3,4-dihydroxy 2-butanone 4-phosphate synthase / GTP cyclohydrolase II: ribA.
(6) 5-Amino-6-(1-D-ribitylamino)uracil + L-3,4-Dihydroxybutan-2-one 4-phosphate => 6,7-Dimethyl-8-(D-ribityl)lumazine. 5-Amino-6-(1-D-ribitylamino)uracil + L-3,4-Dihydroxybutan-2-one 4-phosphate <=> 6,7-Dimethyl-8-(D-ribityl)lumazine + 2 H2O + Orthophosphate (R04457, EC 2.5.1.78). Catalysed by 6,7-dimethyl-8-ribityllumazine synthase: ribH (LPV_1336).
(7) 6,7-Dimethyl-8-(D-ribityl)lumazine => Riboflavin. 2 6,7-Dimethyl-8-(D-ribityl)lumazine <=> Riboflavin + 5-Amino-6-(1-D-ribitylamino)uracil (R00066, EC 2.5.1.9). Catalysed by riboflavin synthase: ribE (LPV_1334).
(8) Riboflavin => FMN. ATP + Riboflavin <=> ADP + FMN (R00549, EC 2.7.1.26). Catalysed by riboflavin kinase / FMN adenylyltransferase: ribF (LPV_1073).
(9) FMN => FAD. ATP + FMN <=> Diphosphate + FAD (R00161, EC 2.7.7.2). Catalysed by riboflavin kinase / FMN adenylyltransferase: ribF.

[Ubiquinone biosynthesis, prokaryotes, chorismate (+ polyprenyl-PP) => ubiquinol (module M00117, partly present)]
(1) Chorismate <=> 4-Hydroxybenzoate. Reaction R01302. No gene is listed for this step.
(2) 4-Hydroxybenzoate + all-trans-Polyprenyl diphosphate => 4-Hydroxy-3-polyprenylbenzoate. all-trans-Polyprenyl diphosphate + 4-Hydroxybenzoate <=> 4-Hydroxy-3-polyprenylbenzoate + Diphosphate (R05000, EC 2.5.1.39). Catalysed by 4-hydroxybenzoate polyprenyltransferase: ubiA (LPV_1548).
(3) 4-Hydroxy-3-polyprenylbenzoate => 2-Polyprenylphenol. 2-Polyprenylphenol + CO2 <=> 4-Hydroxy-3-polyprenylbenzoate (R04985, EC 4.1.1.98). Catalysed by 4-hydroxy-3-polyprenylbenzoate decarboxylase: ubiD (LPV_3307); flavin prenyltransferase: ubiX (LPV_3241).
(4) 2-Polyprenylphenol => 2-Polyprenyl-6-hydroxyphenol. 2-Polyprenylphenol + NADPH + H+ + Oxygen <=> 2-Polyprenyl-6-hydroxyphenol + NADP+ + H2O (R08768, EC 1.14.13.240). Catalysed by 2-polyprenylphenol 6-hydroxylase: visC (LPV_0094).
(5) 2-Polyprenyl-6-hydroxyphenol => 2-Polyprenyl-6-methoxyphenol. 2-Polyprenyl-6-hydroxyphenol + S-Adenosyl-L-methionine <=> 2-Polyprenyl-6-methoxyphenol + S-Adenosyl-L-homocysteine (R08769, EC 2.1.1.222). Catalysed by 2-polyprenyl-6-hydroxyphenyl methylase / 3-demethylubiquinone-9 3-methyltransferase: ubiG (LPV_1964).
(6) 2-Polyprenyl-6-methoxyphenol => 2-Methoxy-6-all-trans-polyprenyl-1,4-benzoquinol. 2-Polyprenyl-6-methoxyphenol + Oxygen <=> 2-Methoxy-6-all-trans-polyprenyl-1,4-benzoquinol + H2O (R12658, EC 1.14.13.-). Catalysed by 2-octaprenyl-6-methoxyphenol hydroxylase: ubiH (LPV_0093).
(7) 2-Methoxy-6-all-trans-polyprenyl-1,4-benzoquinol => 5-Methoxy-2-methyl-3-(all-trans-polyprenyl)benzene-1,4-diol. S-Adenosyl-L-methionine + 2-Methoxy-6-all-trans-polyprenyl-1,4-benzoquinol <=> S-Adenosyl-L-homocysteine + 5-Methoxy-2-methyl-3-(all-trans-polyprenyl)benzene-1,4-diol (R09737, EC 2.1.1.201). Catalysed by demethylmenaquinone methyltransferase / 2-methoxy-6-polyprenyl-1,4-benzoquinol methylase: ubiE (LPV_3264).
(8) 5-Methoxy-2-methyl-3-(all-trans-polyprenyl)benzene-1,4-diol => 3-Demethylubiquinol. 5-Methoxy-2-methyl-3-(all-trans-polyprenyl)benzene-1,4-diol + Reduced acceptor + Oxygen <=> 3-Demethylubiquinol + Acceptor + H2O (R12067, EC 1.14.99.60). Catalysed by 3-demethoxyubiquinol 3-hydroxylase: LPV_0033.
(9) 3-Demethylubiquinol => Ubiquinol. S-Adenosyl-L-methionine + 3-Demethylubiquinol <=> S-Adenosyl-L-homocysteine + Ubiquinol (R12657, EC 2.1.1.64). Catalysed by 2-polyprenyl-6-hydroxyphenyl methylase / 3-demethylubiquinone-9 3-methyltransferase: ubiG.

[Tetrahydrofolate biosynthesis, mediated by ribA and trpF, GTP => THF (module M00840, partly present)]
(1) GTP => 2,5-Diamino-6-(5-phospho-D-ribosylamino)pyrimidin-4(3H)-one. Reaction R00425 (ribA), as in step 1 of module M00125.
(2) 2,5-Diamino-6-(5-phospho-D-ribosylamino)pyrimidin-4(3H)-one => Dihydroneopterin phosphate. Reaction R11072. No gene is listed for this step.
(3) Dihydroneopterin phosphate => 7,8-Dihydroneopterin. Reaction R04621. No gene is listed for this step.
(4) 7,8-Dihydroneopterin => 6-(Hydroxymethyl)-7,8-dihydropterin. 7,8-Dihydroneopterin <=> Glycolaldehyde + 6-(Hydroxymethyl)-7,8-dihydropterin (R03504, EC 4.1.2.25). Catalysed by 7,8-dihydroneopterin aldolase/epimerase/oxygenase: folB (LPV_2333).
(5) 6-(Hydroxymethyl)-7,8-dihydropterin => 6-Hydroxymethyl-7,8-dihydropterin diphosphate. ATP + 6-(Hydroxymethyl)-7,8-dihydropterin <=> AMP + 6-Hydroxymethyl-7,8-dihydropterin diphosphate (R03503, EC 2.7.6.3). Catalysed by 2-amino-4-hydroxy-6-hydroxymethyldihydropteridine diphosphokinase: folK (LPV_1673).
(6) From the product of step 4: 6-(Hydroxymethyl)-7,8-dihydropterin => Dihydropteroate. 6-(Hydroxymethyl)-7,8-dihydropterin + 4-Aminobenzoate <=> Dihydropteroate + H2O (R03066, EC 2.5.1.15). Catalysed by dihydropteroate synthase: folP (LPV_3146).
(7) From the product of step 5: 6-Hydroxymethyl-7,8-dihydropterin diphosphate => Dihydropteroate. 6-Hydroxymethyl-7,8-dihydropterin diphosphate + 4-Aminobenzoate <=> Diphosphate + Dihydropteroate (R03067, EC 2.5.1.15). Catalysed by dihydropteroate synthase: folP.
(8) Dihydropteroate => Dihydrofolate. ATP + Dihydropteroate + L-Glutamate <=> ADP + Orthophosphate + Dihydrofolate (R02237, EC 6.3.2.12, 6.3.2.17). Catalysed by dihydrofolate synthase / folylpolyglutamate synthase: folC (LPV_1455).
(9) Dihydrofolate <=> Tetrahydrofolate. Tetrahydrofolate + NAD+ <=> Dihydrofolate + NADH + H+ (R00936, EC 1.5.1.3). Catalysed by dihydrofolate reductase: folA (LPV_0395). Alternatively: Tetrahydrofolate + NADP+ <=> Dihydrofolate + NADPH + H+ (R00939, EC 1.5.1.3). Catalysed by dihydrofolate reductase: folA.

[De novo pyrimidine biosynthesis, glutamine (+ PRPP) => UMP (module M00051, partly present)]
(1) L-Glutamine => Carbamoyl phosphate. 2 ATP + L-Glutamine + HCO3- + H2O <=> 2 ADP + Orthophosphate + L-Glutamate + Carbamoyl phosphate (R00575, EC 6.3.5.5). Catalysed by carbamoyl-phosphate synthase large subunit: carB (LPV_2964); carbamoyl-phosphate synthase small subunit: carA (LPV_2327).
(2) Carbamoyl phosphate => N-Carbamoyl-L-aspartate. Carbamoyl phosphate + L-Aspartate <=> Orthophosphate + N-Carbamoyl-L-aspartate (R01397, EC 2.1.3.2). Catalysed by aspartate carbamoyltransferase catalytic subunit: pyrB (LPV_0695).
(3) N-Carbamoyl-L-aspartate => (S)-Dihydroorotate. (S)-Dihydroorotate + H2O <=> N-Carbamoyl-L-aspartate (R01993, EC 3.5.2.3). Catalysed by dihydroorotase: pyrC (LPV_3350).
(4) (S)-Dihydroorotate => Orotate. (S)-Dihydroorotate + Quinone <=> Orotate + Hydroquinone (R01868, EC 1.3.5.2). Catalysed by dihydroorotate dehydrogenase: pyrD (LPV_2093).
(5) Orotate + 5-Phospho-alpha-D-ribose 1-diphosphate => Orotidine 5'-phosphate. Orotidine 5'-phosphate + Diphosphate <=> Orotate + 5-Phospho-alpha-D-ribose 1-diphosphate (R01870, EC 2.4.2.10). Catalysed by orotate phosphoribosyltransferase: pyrE (LPV_1361).
(6) Orotidine 5'-phosphate => UMP. Orotidine 5'-phosphate <=> UMP + CO2 (R00965, EC 4.1.1.23). Catalysed by orotidine-5'-phosphate decarboxylase: pyrF (LPV_1542).

[Pyridoxal phosphate biosynthesis, erythrose-4P => pyridoxal-P (module M00124, partly present)]
(1) D-Erythrose 4-phosphate <=> 4-Phospho-D-erythronate. Reaction R01825. No gene is listed for this step.
(2) 4-Phospho-D-erythronate <=> 2-Oxo-3-hydroxy-4-phosphobutanoate. 4-Phospho-D-erythronate + NAD+ <=> 2-Oxo-3-hydroxy-4-phosphobutanoate + NADH + H+ (R04210, EC 1.1.1.290). Catalysed by erythronate-4-phosphate dehydrogenase: pdxB (LPV_1054).
(3) 2-Oxo-3-hydroxy-4-phosphobutanoate <=> O-Phospho-4-hydroxy-L-threonine. O-Phospho-4-hydroxy-L-threonine + 2-Oxoglutarate <=> 2-Oxo-3-hydroxy-4-phosphobutanoate + L-Glutamate (R05085, EC 2.6.1.52). Catalysed by phosphoserine aminotransferase: serC (LPV_1535).
(4) O-Phospho-4-hydroxy-L-threonine => 2-Amino-3-oxo-4-phosphonooxybutyrate. O-Phospho-4-hydroxy-L-threonine + NAD+ <=> 2-Amino-3-oxo-4-phosphonooxybutyrate + NADH + H+ (R05681, EC 1.1.1.262). Catalysed by 4-hydroxythreonine-4-phosphate dehydrogenase: pdxA (LPV_0394).
(5) 2-Amino-3-oxo-4-phosphonooxybutyrate => 3-Amino-2-oxopropyl phosphate. 2-Amino-3-oxo-4-phosphonooxybutyrate <=> 3-Amino-2-oxopropyl phosphate + CO2 (R07406, EC 1.1.1.262). Catalysed by 4-hydroxythreonine-4-phosphate dehydrogenase: pdxA.
(6) 3-Amino-2-oxopropyl phosphate => Pyridoxine phosphate. 3-Amino-2-oxopropyl phosphate + 1-Deoxy-D-xylulose 5-phosphate <=> Pyridoxine phosphate + Orthophosphate + 2 H2O (R05838, EC 2.6.99.2). Catalysed by pyridoxine 5-phosphate synthase: pdxJ (LPV_1083).
(7) Pyridoxine phosphate => Pyridoxal phosphate. Pyridoxine phosphate + Oxygen <=> Hydrogen peroxide + Pyridoxal phosphate (R00278, EC 1.4.3.5). Catalysed by pyridoxamine 5'-phosphate oxidase: pdxH (LPV_0646), pdxH (LPV_2387).

[C1-unit interconversion, prokaryotes (module M00140, partly present)]
(1) Tetrahydrofolate => 5,10-Methylenetetrahydrofolate. 5,10-Methylenetetrahydrofolate + Glycine + H2O <=> Tetrahydrofolate + L-Serine (R00945, EC 2.1.2.1). Catalysed by glycine hydroxymethyltransferase: glyA (LPV_0849).
(2) 5,10-Methylenetetrahydrofolate <=> 5,10-Methenyltetrahydrofolate. 5,10-Methylenetetrahydrofolate + NADP+ <=> 5,10-Methenyltetrahydrofolate + NADPH (R01220, EC 1.5.1.5). Catalysed by methylenetetrahydrofolate dehydrogenase (NADP+) / methenyltetrahydrofolate cyclohydrolase: FolD (LPV_1411).
(3) 5,10-Methenyltetrahydrofolate <=> 10-Formyltetrahydrofolate. 5,10-Methenyltetrahydrofolate + H2O <=> 10-Formyltetrahydrofolate + H+ (R01655, EC 3.5.4.9). Catalysed by methylenetetrahydrofolate dehydrogenase (NADP+) / methenyltetrahydrofolate cyclohydrolase: FolD.
(4) 10-Formyltetrahydrofolate => Tetrahydrofolate. Reaction R00943. No gene is listed for this step.

[Pantothenate biosynthesis, valine/L-aspartate => pantothenate (module M00119, partly present)]
(1) L-Valine <=> 3-Methyl-2-oxobutanoic acid. Reaction R01214. No gene is listed for this step.
(2) 3-Methyl-2-oxobutanoic acid => 2-Dehydropantoate. 5,10-Methylenetetrahydrofolate + 3-Methyl-2-oxobutanoic acid + H2O <=> Tetrahydrofolate + 2-Dehydropantoate (R01226, EC 2.1.2.11). Catalysed by 3-methyl-2-oxobutanoate hydroxymethyltransferase: panB (LPV_3005).
(3) 2-Dehydropantoate => (R)-Pantoate. Reaction R02472. No gene is listed for this step.
(4) New starting compound: L-Aspartate => beta-Alanine. L-Aspartate <=> beta-Alanine + CO2 (R00489, EC 4.1.1.11). Catalysed by aspartate 1-decarboxylase: panD (LPV_3302).
(5) (R)-Pantoate + beta-Alanine => Pantothenate. ATP + (R)-Pantoate + beta-Alanine <=> AMP + Diphosphate + Pantothenate (R02473, EC 6.3.2.1). Catalysed by pantoate--beta-alanine ligase: panC (LPV_3006).

[Further reactions]
  Uroporphyrinogen III => Precorrin 2. 2 S-Adenosyl-L-methionine + Uroporphyrinogen III <=> 2 S-Adenosyl-L-homocysteine + Precorrin 2 (R03194, EC 2.1.1.107). Catalysed by uroporphyrin-III C-methyltransferase: hemX (LPV_3087).
  1-Deoxy-D-xylulose 5-phosphate + Iminoglycine + Thiocarboxy-[sulfur-carrier protein] => 2-[(2R,5Z)-2-Carboxy-4-methylthiazol-5(2H)-ylidene]ethyl phosphate. 1-Deoxy-D-xylulose 5-phosphate + Iminoglycine + Thiocarboxy-[sulfur-carrier protein] <=> 2-[(2R,5Z)-2-Carboxy-4-methylthiazol-5(2H)-ylidene]ethyl phosphate + Sulfur-carrier protein + 2 H2O (R10247, EC 2.8.1.10). Catalysed by thiazole synthase: thiG (LPV_1703).
  4-Amino-2-methyl-5-(phosphooxymethyl)pyrimidine => 4-Amino-5-hydroxymethyl-2-methylpyrimidine diphosphate. ATP + 4-Amino-2-methyl-5-(phosphooxymethyl)pyrimidine <=> ADP + 4-Amino-5-hydroxymethyl-2-methylpyrimidine diphosphate (R04509, EC 2.7.4.7). Catalysed by hydroxymethylpyrimidine kinase / phosphomethylpyrimidine kinase / thiamine-phosphate diphosphorylase: thiDE (LPV_1704).
  4-Amino-5-hydroxymethyl-2-methylpyrimidine diphosphate + 2-(2-Carboxy-4-methylthiazol-5-yl)ethyl phosphate => Thiamin monophosphate. 4-Amino-5-hydroxymethyl-2-methylpyrimidine diphosphate + 2-(2-Carboxy-4-methylthiazol-5-yl)ethyl phosphate <=> Thiamin monophosphate + Diphosphate + CO2 (R10712, EC 2.5.1.3). Catalysed by hydroxymethylpyrimidine kinase / phosphomethylpyrimidine kinase / thiamine-phosphate diphosphorylase: thiDE.
  Thiamin monophosphate => Thiamin diphosphate. ATP + Thiamin monophosphate <=> ADP + Thiamin diphosphate (R00617, EC 2.7.4.16). Catalysed by thiamine-monophosphate kinase: thiL (LPV_0852).
  Demethylmenaquinol => Menaquinol. Demethylmenaquinol + S-Adenosyl-L-methionine <=> Menaquinol + S-Adenosyl-L-homocysteine (R09736, EC 2.1.1.163). Catalysed by demethylmenaquinone methyltransferase / 2-methoxy-6-polyprenyl-1,4-benzoquinol methylase: ubiE.
  Coproporphyrin III => Fe-coproporphyrin III. Fe-coproporphyrin III + 2 H+ <=> Coproporphyrin III + Fe2+ (R11329, EC 4.99.1.9). Catalysed by protoporphyrin/coproporphyrin ferrochelatase: hemZ.
  L-Kynurenine => 3-Hydroxy-L-kynurenine. L-Kynurenine + Oxygen + NADPH + H+ <=> 3-Hydroxy-L-kynurenine + NADP+ + H2O (R01960, EC 1.14.13.9). Catalysed by kynurenine 3-monooxygenase: LPV_1026.
  Glycine => Iminoglycine. Glycine + Oxygen <=> Iminoglycine + Hydrogen peroxide (R07463, EC 1.4.3.19). Catalysed by glycine oxidase: LPV_1701.
  UDP-glucose => UDP-glucuronate. UDP-glucose + H2O + 2 NAD+ <=> UDP-glucuronate + 2 NADH + 2 H+ (R00286, EC 1.1.1.22). Catalysed by UDPglucose 6-dehydrogenase: ugd (LPV_1959).
  Thiamine => Thiamin diphosphate. ATP + Thiamine <=> AMP + Thiamin diphosphate (R00619, EC 2.7.6.2). Catalysed by thiamine pyrophosphokinase: LPV_2826.
  Pyridoxal phosphate => 4-Amino-2-methyl-5-(phosphooxymethyl)pyrimidine. Pyridoxal phosphate + L-Histidine <=> 4-Amino-2-methyl-5-(phosphooxymethyl)pyrimidine (R10686). Catalysed by pyrimidine precursor biosynthesis enzyme: thi (LPV_1700).
  8-Amino-7-(carboxyamino)nonanoate => Dethiobiotin. 8-Amino-7-(carboxyamino)nonanoate + ATP <=> Dethiobiotin + ADP + Orthophosphate (R12934, EC 6.3.3.3). Catalysed by dethiobiotin synthetase: bioD.
  Chorismate => 4-Amino-4-deoxychorismate. Chorismate + L-Glutamine <=> 4-Amino-4-deoxychorismate + L-Glutamate (R01716, EC 2.6.1.85). Catalysed by para-aminobenzoate synthetase component I: pabB (LPV_1692).
  4-Amino-4-deoxychorismate => 4-Aminobenzoate. 4-Amino-4-deoxychorismate <=> 4-Aminobenzoate + Pyruvate (R05553, EC 4.1.3.38). Catalysed by 4-amino-4-deoxychorismate lyase: LPV_0703.
  Phylloquinone => Phylloquinol. Phylloquinone + NADH + H+ <=> Phylloquinol + NAD+ (R03816, EC 1.6.5.2). Catalysed by NAD(P)H dehydrogenase (quinone): wrbA (LPV_0765).
  Heme => Heme O. Heme + H2O + trans,trans-Farnesyl diphosphate <=> Heme O + Diphosphate (R07411, EC 2.5.1.141). Catalysed by heme o synthase: LPV_0513.
  Heme O => Heme A. Heme O + H2O + 2 Acceptor <=> Heme A + 2 Reduced acceptor (R07412, EC 1.17.99.9). Catalysed by heme a synthase: LPV_0512.
  GTP => 7,8-Dihydroneopterin 3'-triphosphate. GTP + H2O <=> 7,8-Dihydroneopterin 3'-triphosphate + Formate (R00424, EC 3.5.4.16). Catalysed by GTP cyclohydrolase IA: folE (LPV_3117).
  7,8-Dihydroneopterin 3'-triphosphate => 6-Pyruvoyltetrahydropterin. 7,8-Dihydroneopterin 3'-triphosphate <=> 6-Pyruvoyltetrahydropterin + Triphosphate (R04286, EC 4.2.3.12). Catalysed by 6-pyruvoyltetrahydropterin/6-carboxytetrahydropterin synthase: LPV_3222.
  4-Methyl-5-(2-phosphooxyethyl)thiazole + 4-Amino-5-hydroxymethyl-2-methylpyrimidine diphosphate => Thiamin monophosphate. 4-Amino-5-hydroxymethyl-2-methylpyrimidine diphosphate + 4-Methyl-5-(2-phosphooxyethyl)thiazole <=> Diphosphate + Thiamin monophosphate (R03223, EC 2.5.1.3). Catalysed by hydroxymethylpyrimidine kinase / phosphomethylpyrimidine kinase / thiamine-phosphate diphosphorylase: thiDE.
  Menaquinone => Menaquinol. Menaquinone + H+ + NADH <=> Menaquinol + NAD+ (R02964, EC 1.6.5.2). Catalysed by NAD(P)H dehydrogenase (quinone): wrbA.
  NAD+ => NADP+. ATP + NAD+ <=> ADP + NADP+ (R00104, EC 2.7.1.23). Catalysed by NAD+ kinase: yfjB (LPV_3177).
  Dihydrofolate <=> Folate. Dihydrofolate + NAD+ <=> Folate + NADH + H+ (R02235, EC 1.5.1.3). Catalysed by dihydrofolate reductase: folA.
  Folate => Tetrahydrofolate. Tetrahydrofolate + 2 NAD+ <=> Folate + 2 NADH + 2 H+ (R00937, EC 1.5.1.3). Catalysed by dihydrofolate reductase: folA.
  Tetrahydrofolate <=> THF-L-glutamate. ATP + Tetrahydrofolate + L-Glutamate <=> ADP + Orthophosphate + THF-L-glutamate (R00942, EC 6.3.2.17). Catalysed by dihydrofolate synthase / folylpolyglutamate synthase: folC.
  Folate => Tetrahydrofolate. Tetrahydrofolate + 2 NADP+ <=> Folate + 2 NADPH + 2 H+ (R00940, EC 1.5.1.3). Catalysed by dihydrofolate reductase: folA.
  Dihydrofolate <=> Folate. Dihydrofolate + NADP+ <=> Folate + NADPH + H+ (R02236, EC 1.5.1.3). Catalysed by dihydrofolate reductase: folA.
  UDP-glucuronate <=> UDP-D-galacturonate (R01385, EC 5.1.3.6). Catalysed by UDP-glucuronate 4-epimerase: LPV_1958.
  4-Amino-5-hydroxymethyl-2-methylpyrimidine => 4-Amino-2-methyl-5-(phosphooxymethyl)pyrimidine. ATP + 4-Amino-5-hydroxymethyl-2-methylpyrimidine <=> ADP + 4-Amino-2-methyl-5-(phosphooxymethyl)pyrimidine (R03471, EC 2.7.1.49). Catalysed by hydroxymethylpyrimidine kinase / phosphomethylpyrimidine kinase / thiamine-phosphate diphosphorylase: thiDE.
  Enzyme N6-(dihydrolipoyl)lysine <=> Enzyme N6-(lipoyl)lysine. Enzyme N6-(dihydrolipoyl)lysine + NAD+ <=> Enzyme N6-(lipoyl)lysine + NADH + H+ (R07618, EC 1.8.1.4). Catalysed by dihydrolipoyl dehydrogenase: lpd (LPV_1634).
  L-Methionine => S-Adenosyl-L-methionine. Orthophosphate + Diphosphate + S-Adenosyl-L-methionine <=> ATP + L-Methionine + H2O (R00177, EC 2.5.1.6). Catalysed by S-adenosylmethionine synthetase: metK (LPV_2326).
  Nicotinamide => Nicotinate. Nicotinamide + H2O <=> Nicotinate + Ammonia (R01268, EC 3.5.1.19). Catalysed by nicotinamidase/pyrazinamidase: pncA (LPV_0363).
  Nicotinate => Nicotinate D-ribonucleotide. Nicotinate D-ribonucleotide + Diphosphate + ADP + Orthophosphate <=> Nicotinate + 5-Phospho-alpha-D-ribose 1-diphosphate + ATP + H2O + H+ (R01724, EC 6.3.4.21). Catalysed by nicotinate phosphoribosyltransferase: pncB (LPV_0362).
  Biopterin => Tetrahydrobiopterin. Tetrahydrobiopterin + 2 NADP+ <=> Biopterin + 2 NADPH + 2 H+ (R01812, EC 1.5.1.33). Catalysed by pteridine reductase: phaB (LPV_3220).
  3-(4-Hydroxyphenyl)pyruvate => Homogentisate. 3-(4-Hydroxyphenyl)pyruvate + Oxygen <=> Homogentisate + CO2 (R02521, EC 1.13.11.27). Catalysed by 4-hydroxyphenylpyruvate dioxygenase: lly (LPV_2551).
  L-Cysteine => [Enzyme]-S-sulfanylcysteine. [Enzyme]-cysteine + L-Cysteine <=> [Enzyme]-S-sulfanylcysteine + L-Alanine (R07460, EC 2.8.1.7). Catalysed by cysteine desulfurase: IscS (LPV_2014).
  Biopterin => 7,8-Dihydrobiopterin. 7,8-Dihydrobiopterin + NADP+ <=> Biopterin + NADPH + H+ (R12644, EC 1.5.1.33). Catalysed by pteridine reductase: phaB.
  7,8-Dihydrobiopterin => Tetrahydrobiopterin. Tetrahydrobiopterin + NADP+ <=> 7,8-Dihydrobiopterin + NADPH + H+ (R11765, EC 1.5.1.3, 1.5.1.33). Catalysed by dihydrofolate reductase: folA; pteridine reductase: phaB.
  THF-polyglutamate <=> THF-polyglutamate. ATP + THF-polyglutamate(n) + L-Glutamate <=> ADP + Orthophosphate + THF-polyglutamate(n+1) (R04241, EC 6.3.2.17). Catalysed by dihydrofolate synthase / folylpolyglutamate synthase: folC.

[Modules complete in this genome]
  Adenine ribonucleotide biosynthesis, IMP => ADP,ATP (M00049)
  Pyrimidine ribonucleotide biosynthesis, UMP => UDP/UTP,CDP/CTP (M00052)
  NAD biosynthesis, aspartate => quinolinate => NAD (M00115)
  Glutathione biosynthesis, glutamate => glutathione (M00118)
  Coenzyme A biosynthesis, pantothenate => CoA (M00120)
  Heme biosynthesis, plants and bacteria, glutamate => heme (M00121)
  Biotin biosynthesis, pimeloyl-ACP/CoA => biotin (M00123)
  Pimeloyl-ACP biosynthesis, BioC-BioH pathway, malonyl-ACP => pimeloyl-ACP (M00572)
  Lipoic acid biosynthesis, plants and bacteria, octanoyl-ACP => dihydrolipoyl-E2/H (M00881)
